Taurine and hypotaurine metabolism in Salmonella enterica subsp enterica serovar Agona str 17 H 06
Subsystem of AGORA2 Salmonella enterica subsp enterica serovar Agona str 17 H 06, a genome-scale metabolic model of Salmonella enterica subsp enterica serovar Agona str 17 H 06, version 2.01. It holds 3 reactions and 7 genes.

1. 3-Sulfoalanine Carboxy-Lyase, EC 4.1.1.15, 4.1.1.29
   L-cysteate(1-) + H+ -> CO2 + Taurine  (cytosol)
   Genes: WP_001278580.1 or WP_000978690.1

2. L-arginine:taurine amidinotransferase
   L-arginine + Taurine <-> Ornithine + Taurocyamine  (cytosol)
   Genes: SA17_RS23325 or WP_000130175.1 or SA17_RS24370 or SA17_RS13090

3. Hypotaurine:NAD+ Oxidoreductase
   H2O + Hypotaurine + NAD+ <-> H+ + NADH + Taurine  (cytosol)
   Genes: WP_000160777.1